Path2Models BMID000000140918: beta-Alanine metabolism
Organism: Symbiobacterium thermophilum (strain T / IAM 14863)
4 reactions and 5 genes.
The model assigns no subsystems; reactions are grouped by the KEGG pathway of their KEGG reaction, so a group may be only a fragment of its pathway. Arrows are two-way because the pipeline did not curate directions.

1. S-adenosylmethioninamine:spermidine 3-aminopropyltransferase (MNXR4895_i), EC 2.5.1.16, 2.5.1.22
   H(+) + 5'-S-methyl-5'-thioadenosine + spermine(4+) <=> spermidine(3+) + S-adenosylmethioninaminium  (intracellular)
   Genes: STH1613 or STH17

2. 3-Hydroxypropionyl-CoA hydro-lyase (MNXR4458_i), EC 4.2.1.116, 4.2.1.17
   H2O + acryloyl-CoA(4-) <=> 3-hydroxypropanoyl-CoA(4-)  (intracellular)
   Genes: STH212

3. beta-alanine:2-oxoglutarate aminotransferase (MNXR32735_i), EC 2.6.1.19, 2.6.1.55
   3-oxopropanoate + L-glutamate <=> beta-alanine zwitterion + 2-oxoglutarate  (intracellular)
   Genes: STH616 or MetaCyc_GJMM_660_MONOMER

4. L-Alanine:3-oxopropanoate aminotransferase (MNXR738_i), EC 2.6.1.18
   3-oxopropanoate + L-alanine zwitterion <=> beta-alanine zwitterion + pyruvate  (intracellular)
   Genes: STH616

Genes: STH1613, STH17, STH212, STH616, MetaCyc_GJMM_660_MONOMER